Vitamin B6 metabolism in an organism or community that the file does not name
Subsystem of SRR9222173.asm1 (Gibbons-Lab/2021_microbiome_course_data), a genome-scale metabolic model of an organism or community that the file does not name. It holds 3 reactions and 2 genes.
The model file names no subsystems; reactions are grouped by the subsystem or pathway that their identifiers have in BiGG, VMH, KEGG or MetaCyc, so a group may be only a fragment of its pathway.

- Pyridoxamine + Pyruvate <=> L-Alanine + Pyridoxal in the cytosol. Pyridoxamine-pyruvic transaminase, no gene assigned.
- H+ + NADPH + Pyridoxal => NADP+ + Pyridoxine in the cytosol. Pyridoxine:NADP+ 4-oxidoreductase (EC 1.1.1.65), encoded by k141_26_151.
- O2 + Pyridoxine => Hydrogen peroxide + Pyridoxal in the cytosol. Pyridoxine oxidase (EC 1.1.3.12, 1.4.3.5), encoded by k141_77_275.

Genes: k141_77_275, k141_26_151